One subsystem of AGORA2 Escherichia coli KTE63, a genome-scale metabolic model of Escherichia coli KTE63, version 2.01: 30 reactions and 43 genes.

1. 5-dehydro-D-gluconate reductase, EC 1.1.1.69
   5-Dehydro-D-gluconate + proton + Nicotinamide adenine dinucleotide phosphate - reduced <-> D-gluconate + Nicotinamide adenine dinucleotide phosphate  (cytosol)
   Genes: WP_000345753.1

2. Gluconate dehydratase, EC 4.2.1.39
   D-gluconate -> 2-Dehydro-3-deoxy-D-gluconate + Water  (cytosol)
   Genes: WP_001273940.1

3. gluconokinase, EC 2.7.1.12
   ATP + D-gluconate -> 6-Phospho-D-gluconate + ADP + proton  (cytosol)
   Genes: (WP_000108320.1 or A1SY_RS02285) or (A1SY_RS02285 or WP_000108320.1)

4. 6-phosphogluconate dehydratase, EC 4.2.1.12
   6-Phospho-D-gluconate -> 2-Dehydro-3-deoxy-D-gluconate 6-phosphate + Water  (cytosol)
   Genes: 1182670.3.2653_2.peg

5. 2-dehydro-3-deoxy-phosphogluconate aldolase, EC 4.1.2.14
   2-Dehydro-3-deoxy-D-gluconate 6-phosphate -> Glyceraldehyde 3-phosphate + Pyruvate  (cytosol)

6. 2-Deoxy-D-ribose-5-phosphate acetaldehyde-lyase, EC 4.1.2.4
   2-deoxy-D-ribose 5-phosphate(2-) <-> Acetaldehyde + Glyceraldehyde 3-phosphate  (cytosol)
   Genes: A1SY_RS19865

7. Transaldolase, EC 2.2.1.2
   Glyceraldehyde 3-phosphate + Sedoheptulose 7-phosphate <-> D-Erythrose 4-phosphate + D-Fructose 6-phosphate  (cytosol)
   Genes: 1182670.3.3347_41.peg or 1182670.3.720_41.peg

8. Sedoheptulose 1,7-bisphosphate D-glyceraldehyde-3-phosphate-lyase, EC 4.1.2.13
   Sedoheptulose 1,7-bisphosphate <-> Dihydroxyacetone phosphate + D-Erythrose 4-phosphate  (cytosol)
   Genes: A1SY_RS05340 or A1SY_RS09110 or WP_000440772.1

9. Transketolase, EC 2.2.1.1
   D-Erythrose 4-phosphate + D-xylulose 5-phosphate(2-) <-> D-Fructose 6-phosphate + Glyceraldehyde 3-phosphate  (cytosol)
   Genes: 1182670.3.3348_42.peg or 1182670.3.3788_42.peg or 1182670.3.4861_42.peg

10. D-xylulose-5-phosphate:thiamin diphosphate glycolaldehydetransferase
   proton + Thiamine diphosphate + D-xylulose 5-phosphate(2-) <-> alpha,beta-Dihydroxyethyl-ThDP + Glyceraldehyde 3-phosphate  (cytosol)
   Genes: WP_000006816.1

11. Transketolase, EC 2.2.1.1
   alpha-D-Ribose 5-phosphate + D-xylulose 5-phosphate(2-) <-> Glyceraldehyde 3-phosphate + Sedoheptulose 7-phosphate  (cytosol)
   Genes: 1182670.3.3348_42.peg or 1182670.3.3788_42.peg or 1182670.3.4861_42.peg

12. ATPSedoheptulose 7-phosphate 1-phosphotransferase, EC 2.7.1.11
   ATP + Sedoheptulose 7-phosphate -> ADP + proton + Sedoheptulose 1,7-bisphosphate  (cytosol)
   Genes: A1SY_RS22775

13. Phosphogluconate Dehydrogenase, EC 1.1.1.351, 1.1.1.44
   6-Phospho-D-gluconate + Nicotinamide adenine dinucleotide phosphate -> Carbon dioxide + Nicotinamide adenine dinucleotide phosphate - reduced + D-ribulose 5-phosphate(2-)  (cytosol)
   Genes: 1182670.3.2922_18.peg

14. Ribulose 5-Phosphate 3-Epimerase, EC 5.1.3.1
   D-ribulose 5-phosphate(2-) <-> D-xylulose 5-phosphate(2-)  (cytosol)
   Genes: A1SY_RS02590 or WP_000816280.1

15. Ribose-5-Phosphate Isomerase, EC 5.3.1.6
   alpha-D-Ribose 5-phosphate <-> D-ribulose 5-phosphate(2-)  (cytosol)
   Genes: 1182670.3.281_40.peg

16. Deoxyribokinase, EC 2.7.1.15
   ATP + 2-deoxy-D-ribose -> 2-deoxy-D-ribose 5-phosphate(2-) + ADP + proton  (cytosol)
   Genes: WP_001361088.1 or WP_000196712.1 or A1SY_RS00620 or A1SY_RS18400 or WP_000350265.1

17. 2-Deoxy-D-Ribose 1-Phosphate 1, 5-Phosphomutase Ec:5.4.2.7
   2-Deoxy-D-ribose 1-phosphate <-> 2-deoxy-D-ribose 5-phosphate(2-)  (cytosol)
   Genes: (WP_000816471.1 or WP_000090568.1 or A1SY_RS19855) or A1SY_RS21185

18. glucose 6-phosphate dehydrogenase
   D-Glucose 6-phosphate + Nicotinamide adenine dinucleotide phosphate -> 6-phospho-D-glucono-1,5-lactone + proton + Nicotinamide adenine dinucleotide phosphate - reduced  (cytosol)
   Genes: A1SY_RS10670 or WP_000301727.1

19. 6-Phosphogluconolactonase, EC 3.1.1.31
   6-phospho-D-glucono-1,5-lactone + Water -> 6-Phospho-D-gluconate + proton  (cytosol)
   Genes: 1182670.3.1481_32.peg

20. Glucose dehydrogenase (ubiquinone-8 as acceptor), periplasmatic
   D-glucose [periplasm] + Water [periplasm] + Ubiquinone-8 [cytosol] -> D-gluconate [periplasm] + proton [periplasm] + Ubiquinol-8 [cytosol]

21. beta-D-Glucose:quinone 1-oxoreductase (menaquinone)
   beta D-glucose + Menaquinone 8 <-> Gluconolactone + Menaquinol 8  (cytosol)
   Genes: 1182670.3.846_17.peg

22. beta-D-Glucose:quinone 1-oxoreductase (ubiquinone), irreversible
   beta D-glucose + Ubiquinone-8 -> Gluconolactone + Ubiquinol-8  (cytosol)
   Genes: 1182670.3.846_17.peg

23. ATP:Sedoheptulose 1-Phosphotransferase, EC 2.7.1.3
   Sedoheptulose + ATP <-> Sedoheptulose 1-phosphate + ADP + proton  (cytosol)
   Genes: A1SY_RS22445

24. L-idonate 5-dehydrogenase, EC 1.1.1.264
   5-Dehydro-D-gluconate + proton + Nicotinamide adenine dinucleotide - reduced <-> L-Idonate + Nicotinamide adenine dinucleotide  (cytosol)

25. Phosphopentomutase, EC 5.4.2.-, 5.4.2.2, 5.4.2.7
   alpha-D-Ribose 1-phosphate <-> alpha-D-Ribose 5-phosphate  (cytosol)
   Genes: (A1SY_RS19855 or WP_000090568.1 or WP_000816471.1) or (WP_000775772.1 or A1SY_RS12790) or A1SY_RS21185

26. Phosphoribosylpyrophosphate Synthetase, EC 2.7.6.1
   ATP + alpha-D-Ribose 5-phosphate <-> AMP + proton + 5-Phospho-alpha-D-ribose 1-diphosphate  (cytosol)
   Genes: A1SY_RS13355 or WP_001298109.1

27. Ribokinase, EC 2.7.1.15
   ATP + D-ribose -> ADP + proton + alpha-D-Ribose 5-phosphate  (cytosol)
   Genes: WP_000350265.1 or WP_000196712.1 or A1SY_RS00620 or A1SY_RS18400 or WP_001361088.1

28. D-Ribulokinase, EC 2.7.1.47
   ATP + D-ribulose -> ADP + proton + D-ribulose 5-phosphate(2-)  (cytosol)
   Genes: (A1SY_RS19460 or WP_000951859.1) or (WP_001195613.1 or A1SY_RS09075)

29. L-ribulokinase (L-ribulose), EC 2.7.1.16
   ATP + L-Ribulose -> ADP + proton + L-Ribulose 5-phosphate  (cytosol)
   Genes: WP_000951859.1 or A1SY_RS19460

30. Xylulokinase, EC 2.7.1.17
   ATP + D-xylulose -> ADP + proton + D-xylulose 5-phosphate(2-)  (cytosol)
   Genes: A1SY_RS01630

Genes: WP_000345753.1, WP_001361088.1, WP_000196712.1, A1SY_RS00620, A1SY_RS18400, WP_000350265.1, A1SY_RS19865, 1182670.3.2653_2.peg, A1SY_RS05340, A1SY_RS09110, WP_000440772.1, A1SY_RS10670, WP_000301727.1, WP_001273940.1, 1182670.3.2922_18.peg, WP_000108320.1, A1SY_RS02285, 1182670.3.846_17.peg, A1SY_RS22445, A1SY_RS22775, 1182670.3.1481_32.peg, A1SY_RS19855, WP_000090568.1, WP_000816471.1, WP_000775772.1, A1SY_RS12790, A1SY_RS21185, A1SY_RS13355, WP_001298109.1, A1SY_RS19460, WP_000951859.1, WP_001195613.1, A1SY_RS09075, A1SY_RS02590, WP_000816280.1, 1182670.3.281_40.peg, 1182670.3.3347_41.peg, 1182670.3.720_41.peg, WP_000006816.1, 1182670.3.3348_42.peg, 1182670.3.3788_42.peg, 1182670.3.4861_42.peg, A1SY_RS01630

Subsystem: Pentose phosphate pathway